A KEGG organism pathway
Organism: Pseudazoarcus pumilus (Prokaryotes > Bacteria > Betaproteobacteria > Pseudazoarcus) (part 1 of 2)
Genes are placed on KEGG's reference pathway by orthology. The organism may not use every step.

Reaction sequence 1:
(1) Pyruvate <=> (S)-2-Acetolactate. (S)-2-Acetolactate + CO2 <=> 2 Pyruvate (R00226, EC 2.2.1.6). Catalysed by acetolactate synthase I/II/III large subunit: ilvB (C0099_05475), C0099_09845; acetolactate synthase I/III small subunit: C0099_05470.
(2) (S)-2-Acetolactate <=> 3-Hydroxy-3-methyl-2-oxobutanoic acid (R05071, EC 1.1.1.86). Catalysed by ketol-acid reductoisomerase: C0099_05465.
(3) 3-Hydroxy-3-methyl-2-oxobutanoic acid <=> (R)-2,3-Dihydroxy-3-methylbutanoate. (R)-2,3-Dihydroxy-3-methylbutanoate + NADP+ <=> 3-Hydroxy-3-methyl-2-oxobutanoic acid + NADPH + H+ (R04440, EC 1.1.1.86). Catalysed by ketol-acid reductoisomerase: C0099_05465.
- Alternative to steps 2-3: (S)-2-Acetolactate => (R)-2,3-Dihydroxy-3-methylbutanoate. (R)-2,3-Dihydroxy-3-methylbutanoate + NADP+ <=> (S)-2-Acetolactate + NADPH + H+ (R04439, EC 1.1.1.86). Catalysed by ketol-acid reductoisomerase: C0099_05465.
(4) (R)-2,3-Dihydroxy-3-methylbutanoate <=> 3-Methyl-2-oxobutanoic acid. (R)-2,3-Dihydroxy-3-methylbutanoate <=> 3-Methyl-2-oxobutanoic acid + H2O (R04441, EC 4.2.1.9). Catalysed by dihydroxy-acid dehydratase: ilvD (C0099_14850), C0099_15000.
(5) 3-Methyl-2-oxobutanoic acid <=> L-Valine. L-Valine + 2-Oxoglutarate <=> 3-Methyl-2-oxobutanoic acid + L-Glutamate (R01214, EC 2.6.1.42). Catalysed by branched-chain amino acid aminotransferase: C0099_06925.
(6) New starting compound: 2-Oxobutanoate <=> (S)-2-Aceto-2-hydroxybutanoate. Pyruvate + 2-Oxobutanoate <=> (S)-2-Aceto-2-hydroxybutanoate + CO2 (R08648, EC 2.2.1.6). Catalysed by acetolactate synthase I/II/III large subunit: ilvB, C0099_09845; acetolactate synthase I/III small subunit: C0099_05470.
(7) (S)-2-Aceto-2-hydroxybutanoate <=> (R)-3-Hydroxy-3-methyl-2-oxopentanoate (R05069, EC 1.1.1.86). Catalysed by ketol-acid reductoisomerase: C0099_05465.
(8) (R)-3-Hydroxy-3-methyl-2-oxopentanoate <=> (R)-2,3-Dihydroxy-3-methylpentanoate. (R)-2,3-Dihydroxy-3-methylpentanoate + NADP+ <=> (R)-3-Hydroxy-3-methyl-2-oxopentanoate + NADPH + H+ (R05068, EC 1.1.1.86). Catalysed by ketol-acid reductoisomerase: C0099_05465.
(9) (R)-2,3-Dihydroxy-3-methylpentanoate <=> (S)-3-Methyl-2-oxopentanoic acid. (R)-2,3-Dihydroxy-3-methylpentanoate <=> (S)-3-Methyl-2-oxopentanoic acid + H2O (R05070, EC 4.2.1.9). Catalysed by dihydroxy-acid dehydratase: ilvD, C0099_15000.
(10) (S)-3-Methyl-2-oxopentanoic acid <=> L-Isoleucine. L-Isoleucine + 2-Oxoglutarate <=> (S)-3-Methyl-2-oxopentanoic acid + L-Glutamate (R02199, EC 2.6.1.42). Catalysed by branched-chain amino acid aminotransferase: C0099_06925.

Reaction sequence 2:
(1) L-Glutamate <=> L-Glutamyl-tRNA(Glu). tRNA(Glu) + L-Glutamate + ATP <=> L-Glutamyl-tRNA(Glu) + Diphosphate + AMP (R05578, EC 6.1.1.17). Catalysed by glutamyl-tRNA synthetase: C0099_08925.
(2) L-Glutamyl-tRNA(Glu) <=> (S)-4-Amino-5-oxopentanoate. L-Glutamyl-tRNA(Glu) + NADPH + H+ <=> (S)-4-Amino-5-oxopentanoate + tRNA(Glu) + NADP+ (R04109, EC 1.2.1.70). Catalysed by glutamyl-tRNA reductase: C0099_03915.
(3) (S)-4-Amino-5-oxopentanoate <=> 5-Aminolevulinate. 5-Aminolevulinate <=> (S)-4-Amino-5-oxopentanoate (R02272, EC 5.4.3.8). Catalysed by glutamate-1-semialdehyde 2,1-aminomutase: hemL (C0099_02735).
(4) 5-Aminolevulinate <=> Porphobilinogen. 2 5-Aminolevulinate <=> Porphobilinogen + 2 H2O (R00036, EC 4.2.1.24). Catalysed by porphobilinogen synthase: C0099_04270.
(5) Porphobilinogen <=> Hydroxymethylbilane. 4 Porphobilinogen + H2O <=> Hydroxymethylbilane + 4 Ammonia (R00084, EC 2.5.1.61). Catalysed by hydroxymethylbilane synthase: C0099_03975.
(6) Hydroxymethylbilane <=> Uroporphyrinogen III. Hydroxymethylbilane <=> Uroporphyrinogen III + H2O (R03165, EC 4.2.1.75). Catalysed by uroporphyrinogen-III synthase: C0099_03980.
(7) Uroporphyrinogen III <=> Coproporphyrinogen III. Uroporphyrinogen III <=> Coproporphyrinogen III + 4 CO2 (R03197, EC 4.1.1.37). Catalysed by uroporphyrinogen decarboxylase: C0099_15745.
(8) Coproporphyrinogen III <=> Protoporphyrinogen IX. Coproporphyrinogen III + Oxygen <=> Protoporphyrinogen IX + 2 CO2 + 2 H2O (R03220, EC 1.3.3.3). Catalysed by coproporphyrinogen III oxidase: C0099_03995. Alternatively: Coproporphyrinogen III + 2 S-Adenosyl-L-methionine <=> Protoporphyrinogen IX + 2 CO2 + 2 L-Methionine + 2 5'-Deoxyadenosine (R06895, EC 1.3.98.3). Catalysed by oxygen-independent coproporphyrinogen III oxidase: hemN (C0099_10690).
(9) Protoporphyrinogen IX => Protoporphyrin. Protoporphyrinogen IX + 3 Acceptor <=> Protoporphyrin + 3 Reduced acceptor (R12605, EC 1.3.99.-). Catalysed by protoporphyrinogen IX oxidase: C0099_02630.
(10) Protoporphyrin <=> Heme. Protoporphyrin + Fe2+ <=> Heme + 2 H+ (R00310, EC 4.98.1.1). Catalysed by protoporphyrin/coproporphyrin ferrochelatase: C0099_07290.

Reaction sequence 3 (genes listed for only part of it):
(1) 5-Phospho-alpha-D-ribose 1-diphosphate <=> 1-(5-Phospho-D-ribosyl)-ATP. 1-(5-Phospho-D-ribosyl)-ATP + Diphosphate <=> ATP + 5-Phospho-alpha-D-ribose 1-diphosphate (R01071, EC 2.4.2.17). Catalysed by ATP phosphoribosyltransferase: C0099_05995; ATP phosphoribosyltransferase regulatory subunit: C0099_03540.
(2) 1-(5-Phospho-D-ribosyl)-ATP <=> Phosphoribosyl-AMP. 1-(5-Phospho-D-ribosyl)-ATP + H2O <=> Phosphoribosyl-AMP + Diphosphate (R04035, EC 3.6.1.31). Catalysed by phosphoribosyl-ATP pyrophosphohydrolase: C0099_06045.
(3) Phosphoribosyl-AMP <=> 5-(5-Phospho-D-ribosylaminoformimino)-1-(5-phosphoribosyl)-imidazole-4-carboxamide. Phosphoribosyl-AMP + H2O <=> 5-(5-Phospho-D-ribosylaminoformimino)-1-(5-phosphoribosyl)-imidazole-4-carboxamide (R04037, EC 3.5.4.19). Catalysed by phosphoribosyl-AMP cyclohydrolase: C0099_06040.
(4) 5-(5-Phospho-D-ribosylaminoformimino)-1-(5-phosphoribosyl)-imidazole-4-carboxamide <=> N-(5'-Phospho-D-1'-ribulosylformimino)-5-amino-1-(5''-phospho-D-ribosyl)-4-imidazolecarboxamide (R04640, EC 5.3.1.16). Catalysed by phosphoribosylformimino-5-aminoimidazole carboxamide ribotide isomerase: hisA (C0099_06030).
(5) N-(5'-Phospho-D-1'-ribulosylformimino)-5-amino-1-(5''-phospho-D-ribosyl)-4-imidazolecarboxamide <=> D-erythro-1-(Imidazol-4-yl)glycerol 3-phosphate. N-(5'-Phospho-D-1'-ribulosylformimino)-5-amino-1-(5''-phospho-D-ribosyl)-4-imidazolecarboxamide + L-Glutamine <=> D-erythro-1-(Imidazol-4-yl)glycerol 3-phosphate + 1-(5'-Phosphoribosyl)-5-amino-4-imidazolecarboxamide + L-Glutamate (R04558, EC 4.3.2.10). Catalysed by imidazole glycerol-phosphate synthase subunit HisF: C0099_06035; imidazole glycerol-phosphate synthase subunit HisH: C0099_06025.
(6) D-erythro-1-(Imidazol-4-yl)glycerol 3-phosphate <=> 3-(Imidazol-4-yl)-2-oxopropyl phosphate. D-erythro-1-(Imidazol-4-yl)glycerol 3-phosphate <=> 3-(Imidazol-4-yl)-2-oxopropyl phosphate + H2O (R03457, EC 4.2.1.19). Catalysed by imidazoleglycerol-phosphate dehydratase: C0099_06020.
(7) 3-(Imidazol-4-yl)-2-oxopropyl phosphate <=> L-Histidinol phosphate. L-Histidinol phosphate + 2-Oxoglutarate <=> 3-(Imidazol-4-yl)-2-oxopropyl phosphate + L-Glutamate (R03243, EC 2.6.1.9). Catalysed by histidinol-phosphate aminotransferase: C0099_06015, C0099_06310.
(8) L-Histidinol phosphate <=> L-Histidinol. Reaction R03013. No gene is listed for this step.
(9) L-Histidinol <=> L-Histidinal. L-Histidinol + NAD+ <=> L-Histidinal + NADH + H+ (R03012, EC 1.1.1.23). Catalysed by histidinol dehydrogenase: hisD (C0099_06000).
(10) L-Histidinal <=> L-Histidine. L-Histidinal + H2O + NAD+ <=> L-Histidine + NADH + H+ (R01163, EC 1.1.1.23). Catalysed by histidinol dehydrogenase: hisD.

Reaction sequence 4:
(1) Chorismate <=> 4-Hydroxybenzoate. 4-Hydroxybenzoate + Pyruvate <=> Chorismate (R01302, EC 4.1.3.40). Catalysed by chorismate lyase: C0099_00600.
(2) 4-Hydroxybenzoate + all-trans-Polyprenyl diphosphate <=> 4-Hydroxy-3-polyprenylbenzoate. all-trans-Polyprenyl diphosphate + 4-Hydroxybenzoate <=> 4-Hydroxy-3-polyprenylbenzoate + Diphosphate (R05000, EC 2.5.1.39). Catalysed by 4-hydroxybenzoate polyprenyltransferase: C0099_00605.
(3) 4-Hydroxy-3-polyprenylbenzoate <=> 2-Polyprenylphenol. 2-Polyprenylphenol + CO2 <=> 4-Hydroxy-3-polyprenylbenzoate (R04985, EC 4.1.1.98). Catalysed by 4-hydroxy-3-polyprenylbenzoate decarboxylase: C0099_00620; flavin prenyltransferase: C0099_00925, C0099_09910.
(4) 2-Polyprenylphenol <=> 2-Polyprenyl-6-hydroxyphenol. 2-Polyprenylphenol + NADPH + H+ + Oxygen <=> 2-Polyprenyl-6-hydroxyphenol + NADP+ + H2O (R08768, EC 1.14.13.240). Catalysed by 2-polyprenylphenol 6-hydroxylase: C0099_04665.
(5) 2-Polyprenyl-6-hydroxyphenol <=> 2-Polyprenyl-6-methoxyphenol. 2-Polyprenyl-6-hydroxyphenol + S-Adenosyl-L-methionine <=> 2-Polyprenyl-6-methoxyphenol + S-Adenosyl-L-homocysteine (R08769, EC 2.1.1.222). Catalysed by 2-polyprenyl-6-hydroxyphenyl methylase / 3-demethylubiquinone-9 3-methyltransferase: C0099_06280.
(6) 2-Polyprenyl-6-methoxyphenol <=> 2-Methoxy-6-all-trans-polyprenyl-1,4-benzoquinol. 2-Polyprenyl-6-methoxyphenol + Oxygen <=> 2-Methoxy-6-all-trans-polyprenyl-1,4-benzoquinol + H2O (R12658, EC 1.14.13.-). Catalysed by 2-octaprenyl-6-methoxyphenol hydroxylase: C0099_04020.
(7) 2-Methoxy-6-all-trans-polyprenyl-1,4-benzoquinol <=> 5-Methoxy-2-methyl-3-(all-trans-polyprenyl)benzene-1,4-diol. S-Adenosyl-L-methionine + 2-Methoxy-6-all-trans-polyprenyl-1,4-benzoquinol <=> S-Adenosyl-L-homocysteine + 5-Methoxy-2-methyl-3-(all-trans-polyprenyl)benzene-1,4-diol (R09737, EC 2.1.1.201). Catalysed by demethylmenaquinone methyltransferase / 2-methoxy-6-polyprenyl-1,4-benzoquinol methylase: C0099_15310.
(8) 5-Methoxy-2-methyl-3-(all-trans-polyprenyl)benzene-1,4-diol <=> 3-Demethylubiquinol. 5-Methoxy-2-methyl-3-(all-trans-polyprenyl)benzene-1,4-diol + Reduced acceptor + Oxygen <=> 3-Demethylubiquinol + Acceptor + H2O (R12067, EC 1.14.99.60). Catalysed by 3-demethoxyubiquinol 3-hydroxylase: C0099_07050.
(9) 3-Demethylubiquinol <=> Ubiquinol. S-Adenosyl-L-methionine + 3-Demethylubiquinol <=> S-Adenosyl-L-homocysteine + Ubiquinol (R12657, EC 2.1.1.64). Catalysed by 2-polyprenyl-6-hydroxyphenyl methylase / 3-demethylubiquinone-9 3-methyltransferase: C0099_06280.

Reaction sequence 5:
(1) Chorismate <=> 4-Hydroxybenzoate. Reaction R01302 (C0099_00600), as in step 1 of reaction sequence 4.
(2) 4-Hydroxybenzoate + all-trans-Polyprenyl diphosphate <=> 4-Hydroxy-3-polyprenylbenzoate. Reaction R05000 (C0099_00605), as in step 2 of reaction sequence 4.
(3) 4-Hydroxy-3-polyprenylbenzoate <=> 2-Polyprenylphenol. Reaction R04985 (C0099_00620, C0099_00925, C0099_09910), as in step 3 of reaction sequence 4.
(4) 2-Polyprenylphenol <=> 2-Polyprenyl-6-hydroxyphenol. 2-Polyprenylphenol + Prephenate + Acceptor <=> 2-Polyprenyl-6-hydroxyphenol + Phenylpyruvate + CO2 + Reduced acceptor (R13439, EC 1.97.1.15). Catalysed by 2-(all-trans-polyprenyl)phenol 6-hydroxylase (prephenate) UbiU: C0099_08605; 2-(all-trans-polyprenyl)phenol 6-hydroxylase (prephenate) UbiV: C0099_08600.
(5) 2-Polyprenyl-6-hydroxyphenol <=> 2-Polyprenyl-6-methoxyphenol. Reaction R08769 (C0099_06280), as in step 5 of reaction sequence 4.
(6) 2-Polyprenyl-6-methoxyphenol <=> 2-Methoxy-6-all-trans-polyprenyl-1,4-benzoquinol. 2-Polyprenyl-6-methoxyphenol + Prephenate + Acceptor <=> 2-Methoxy-6-all-trans-polyprenyl-1,4-benzoquinol + Phenylpyruvate + CO2 + Reduced acceptor (R13440, EC 1.97.1.15). Catalysed by 2-(all-trans-polyprenyl)phenol 6-hydroxylase (prephenate) UbiU: C0099_08605; 2-(all-trans-polyprenyl)phenol 6-hydroxylase (prephenate) UbiV: C0099_08600.
(7) 2-Methoxy-6-all-trans-polyprenyl-1,4-benzoquinol <=> 5-Methoxy-2-methyl-3-(all-trans-polyprenyl)benzene-1,4-diol. Reaction R09737 (C0099_15310), as in step 7 of reaction sequence 4.
(8) 5-Methoxy-2-methyl-3-(all-trans-polyprenyl)benzene-1,4-diol <=> 3-Demethylubiquinol. 5-Methoxy-2-methyl-3-(all-trans-polyprenyl)benzene-1,4-diol + Prephenate + Acceptor <=> 3-Demethylubiquinol + Phenylpyruvate + CO2 + Reduced acceptor (R13441, EC 1.97.1.15). Catalysed by 2-(all-trans-polyprenyl)phenol 6-hydroxylase (prephenate) UbiU: C0099_08605; 2-(all-trans-polyprenyl)phenol 6-hydroxylase (prephenate) UbiV: C0099_08600.
(9) 3-Demethylubiquinol <=> Ubiquinol. Reaction R12657 (C0099_06280), as in step 9 of reaction sequence 4.

Reaction sequence 6:
(1) Phosphoenolpyruvate + D-Erythrose 4-phosphate <=> 2-Dehydro-3-deoxy-D-arabino-heptonate 7-phosphate. Phosphoenolpyruvate + D-Erythrose 4-phosphate + H2O <=> 2-Dehydro-3-deoxy-D-arabino-heptonate 7-phosphate + Orthophosphate (R01826, EC 2.5.1.54). Catalysed by 3-deoxy-7-phosphoheptulonate synthase: C0099_06875, C0099_08090.
(2) 2-Dehydro-3-deoxy-D-arabino-heptonate 7-phosphate <=> 3-Dehydroquinate. 2-Dehydro-3-deoxy-D-arabino-heptonate 7-phosphate <=> 3-Dehydroquinate + Orthophosphate (R03083, EC 4.2.3.4). Catalysed by 3-dehydroquinate synthase: C0099_00710.
(3) 3-Dehydroquinate <=> 3-Dehydroshikimate. 3-Dehydroquinate <=> 3-Dehydroshikimate + H2O (R03084, EC 4.2.1.10). Catalysed by 3-dehydroquinate dehydratase II: aroQ (C0099_12370).
(4) 3-Dehydroshikimate <=> Shikimate. Shikimate + NADP+ <=> 3-Dehydroshikimate + NADPH + H+ (R02413, EC 1.1.1.25). Catalysed by shikimate dehydrogenase: C0099_02755.
(5) Shikimate <=> Shikimate 3-phosphate. ATP + Shikimate <=> ADP + Shikimate 3-phosphate (R02412, EC 2.7.1.71). Catalysed by shikimate kinase: C0099_00705.
(6) Shikimate 3-phosphate <=> 5-O-(1-Carboxyvinyl)-3-phosphoshikimate. Phosphoenolpyruvate + Shikimate 3-phosphate <=> Orthophosphate + 5-O-(1-Carboxyvinyl)-3-phosphoshikimate (R03460, EC 2.5.1.19). Catalysed by 3-phosphoshikimate 1-carboxyvinyltransferase: C0099_06320.
(7) 5-O-(1-Carboxyvinyl)-3-phosphoshikimate <=> Chorismate. 5-O-(1-Carboxyvinyl)-3-phosphoshikimate <=> Chorismate + Orthophosphate (R01714, EC 4.2.3.5). Catalysed by chorismate synthase: C0099_07140.

Reaction sequence 7:
(1) Chorismate <=> Anthranilate. Chorismate + Ammonia <=> Anthranilate + Pyruvate + H2O (R00985, EC 4.1.3.27). Catalysed by anthranilate synthase component I: C0099_06110; anthranilate synthase component II: C0099_06125. Alternatively: Chorismate + L-Glutamine <=> Anthranilate + Pyruvate + L-Glutamate (R00986, EC 4.1.3.27). Catalysed by anthranilate synthase component I: C0099_06110; anthranilate synthase component II: C0099_06125.
(2) Anthranilate <=> N-(5-Phospho-D-ribosyl)anthranilate. N-(5-Phospho-D-ribosyl)anthranilate + Diphosphate <=> Anthranilate + 5-Phospho-alpha-D-ribose 1-diphosphate (R01073, EC 2.4.2.18). Catalysed by anthranilate phosphoribosyltransferase: trpD (C0099_06130).
(3) N-(5-Phospho-D-ribosyl)anthranilate <=> 1-(2-Carboxyphenylamino)-1-deoxy-D-ribulose 5-phosphate (R03509, EC 5.3.1.24). Catalysed by phosphoribosylanthranilate isomerase: C0099_07195.
(4) 1-(2-Carboxyphenylamino)-1-deoxy-D-ribulose 5-phosphate <=> Indoleglycerol phosphate. 1-(2-Carboxyphenylamino)-1-deoxy-D-ribulose 5-phosphate <=> Indoleglycerol phosphate + CO2 + H2O (R03508, EC 4.1.1.48). Catalysed by indole-3-glycerol phosphate synthase: C0099_06135.
(5) Indoleglycerol phosphate <=> L-Tryptophan. L-Serine + Indoleglycerol phosphate <=> L-Tryptophan + D-Glyceraldehyde 3-phosphate + H2O (R02722, EC 4.2.1.20). Catalysed by tryptophan synthase alpha chain: C0099_07205; tryptophan synthase beta chain: trpB (C0099_07200).

Reaction sequence 8:
(1) Acetyl-CoA + Oxaloacetate <=> Citrate. Citrate + CoA <=> Acetyl-CoA + H2O + Oxaloacetate (R00351, EC 2.3.3.1). Catalysed by citrate synthase: gltA (C0099_09380).
(2) Citrate <=> cis-Aconitate. Citrate <=> cis-Aconitate + H2O (R01325, EC 4.2.1.3). Catalysed by aconitate hydratase: acnA (C0099_09825); aconitate hydratase 2 / 2-methylisocitrate dehydratase: acnB (C0099_09430).
(3) cis-Aconitate <=> Isocitrate. Isocitrate <=> cis-Aconitate + H2O (R01900, EC 4.2.1.3). Catalysed by aconitate hydratase: acnA; aconitate hydratase 2 / 2-methylisocitrate dehydratase: acnB.
(4) Isocitrate <=> Glyoxylate. Isocitrate <=> Succinate + Glyoxylate (R00479, EC 4.1.3.1). Catalysed by isocitrate/methylisocitrate lyase: C0099_05620.
(5) Acetyl-CoA + Glyoxylate <=> (S)-Malate. (S)-Malate + CoA <=> Acetyl-CoA + H2O + Glyoxylate (R00472, EC 2.3.3.9). Catalysed by malate synthase: C0099_11230.
(6) (S)-Malate <=> Oxaloacetate. (S)-Malate + NAD+ <=> Oxaloacetate + NADH + H+ (R00342, EC 1.1.1.37). Catalysed by malate dehydrogenase: C0099_09415.

Reaction sequence 9:
(1) L-Aspartate <=> 4-Phospho-L-aspartate. ATP + L-Aspartate <=> ADP + 4-Phospho-L-aspartate (R00480, EC 2.7.2.4). Catalysed by aspartate kinase: C0099_09615.
(2) 4-Phospho-L-aspartate <=> L-Aspartate 4-semialdehyde. L-Aspartate 4-semialdehyde + Orthophosphate + NADP+ <=> 4-Phospho-L-aspartate + NADPH + H+ (R02291, EC 1.2.1.11). Catalysed by aspartate-semialdehyde dehydrogenase: asd (C0099_07175).
(3) L-Aspartate 4-semialdehyde <=> L-Homoserine. L-Homoserine + NAD+ <=> L-Aspartate 4-semialdehyde + NADH + H+ (R01773, EC 1.1.1.3). Catalysed by homoserine dehydrogenase: C0099_09020. Alternatively: L-Homoserine + NADP+ <=> L-Aspartate 4-semialdehyde + NADPH + H+ (R01775, EC 1.1.1.3). Catalysed by homoserine dehydrogenase: C0099_09020.
(4) L-Homoserine <=> O-Phospho-L-homoserine. ATP + L-Homoserine <=> ADP + O-Phospho-L-homoserine (R01771, EC 2.7.1.39). Catalysed by phosphoserine / homoserine phosphotransferase: C0099_14505; homoserine kinase type II: C0099_13010.
(5) O-Phospho-L-homoserine <=> L-Threonine. O-Phospho-L-homoserine + H2O <=> L-Threonine + Orthophosphate (R01466, EC 4.2.3.1). Catalysed by threonine synthase: C0099_09005.

Reaction sequence 10:
(1) 3-Methyl-2-oxobutanoic acid + Acetyl-CoA <=> alpha-Isopropylmalate. alpha-Isopropylmalate + CoA <=> Acetyl-CoA + 3-Methyl-2-oxobutanoic acid + H2O (R01213, EC 2.3.3.13). Catalysed by 2-isopropylmalate synthase: leuA (C0099_09715).
(2) alpha-Isopropylmalate <=> (2R,3S)-3-Isopropylmalate. alpha-Isopropylmalate <=> 2-Isopropylmaleate + H2O (R03968, EC 4.2.1.33). Catalysed by 3-isopropylmalate/(R)-2-methylmalate dehydratase large subunit: leuC (C0099_07155); 3-isopropylmalate/(R)-2-methylmalate dehydratase small subunit: leuD (C0099_07165). Then: (2R,3S)-3-Isopropylmalate <=> 2-Isopropylmaleate + H2O (R04001, EC 4.2.1.33). Catalysed by 3-isopropylmalate/(R)-2-methylmalate dehydratase large subunit: leuC; 3-isopropylmalate/(R)-2-methylmalate dehydratase small subunit: leuD.
(3) (2R,3S)-3-Isopropylmalate => 4-Methyl-2-oxopentanoate. (2R,3S)-3-Isopropylmalate + NAD+ <=> (2S)-2-Isopropyl-3-oxosuccinate + NADH + H+ (R04426, EC 1.1.1.85). Catalysed by 3-isopropylmalate dehydrogenase: leuB (C0099_07170). Then: 4-Methyl-2-oxopentanoate + CO2 <=> (2S)-2-Isopropyl-3-oxosuccinate (R01652). Non-enzymatic.

Reaction sequence 11:
(1) D-Glucose 1-phosphate <=> dTDP-glucose. dTTP + D-Glucose 1-phosphate <=> Diphosphate + dTDP-glucose (R02328, EC 2.7.7.24). Catalysed by glucose-1-phosphate thymidylyltransferase: rfbA (C0099_00645).
(2) dTDP-glucose <=> dTDP-4-oxo-6-deoxy-D-glucose. dTDP-glucose <=> dTDP-4-oxo-6-deoxy-D-glucose + H2O (R06513, EC 4.2.1.46). Catalysed by dTDP-glucose 4,6-dehydratase: rfbB (C0099_00640).
(3) dTDP-4-oxo-6-deoxy-D-glucose <=> dTDP-4-dehydro-beta-L-rhamnose (R06514, EC 5.1.3.13). Catalysed by dTDP-4-dehydrorhamnose 3,5-epimerase: rfbC (C0099_00650), C0099_12730.
(4) dTDP-4-dehydro-beta-L-rhamnose <=> dTDP-L-rhamnose. dTDP-L-rhamnose + NADP+ <=> dTDP-4-dehydro-beta-L-rhamnose + NADPH + H+ (R02777, EC 1.1.1.133). Catalysed by dTDP-4-dehydrorhamnose reductase: rfbD (C0099_00655).

Reaction sequence 12:
(1) Chorismate <=> Prephenate (R01715, EC 5.4.99.5). Catalysed by chorismate mutase / prephenate dehydratase: C0099_06305.
(2) Prephenate <=> Phenylpyruvate. Prephenate <=> Phenylpyruvate + H2O + CO2 (R01373, EC 4.2.1.51). Catalysed by chorismate mutase / prephenate dehydratase: C0099_06305.
(3) Phenylpyruvate <=> L-Phenylalanine. L-Phenylalanine + 2-Oxoglutarate <=> Phenylpyruvate + L-Glutamate (R00694, EC 2.6.1.57, 2.6.1.9). Catalysed by histidinol-phosphate aminotransferase: C0099_06015, C0099_06310; aromatic-amino-acid transaminase: C0099_05020.

Reaction sequence 13 (genes listed for only part of it):
(1) GTP <=> 2,5-Diamino-6-(5-phospho-D-ribosylamino)pyrimidin-4(3H)-one. GTP + 4 H2O <=> Formate + 2,5-Diamino-6-(5-phospho-D-ribosylamino)pyrimidin-4(3H)-one + 2 Orthophosphate (R00425, EC 3.5.4.25). Catalysed by 3,4-dihydroxy 2-butanone 4-phosphate synthase / GTP cyclohydrolase II: ribB (C0099_00540).
(2) 2,5-Diamino-6-(5-phospho-D-ribosylamino)pyrimidin-4(3H)-one <=> 5-Amino-6-(5'-phosphoribosylamino)uracil. 2,5-Diamino-6-(5-phospho-D-ribosylamino)pyrimidin-4(3H)-one + H2O <=> 5-Amino-6-(5'-phosphoribosylamino)uracil + Ammonia (R03459, EC 3.5.4.26). Catalysed by diaminohydroxyphosphoribosylaminopyrimidine deaminase / 5-amino-6-(5-phosphoribosylamino)uracil reductase: ribD (C0099_06820).
(3) 5-Amino-6-(5'-phosphoribosylamino)uracil <=> 5-Amino-6-(5'-phospho-D-ribitylamino)uracil. 5-Amino-6-(5'-phospho-D-ribitylamino)uracil + NADP+ <=> 5-Amino-6-(5'-phosphoribosylamino)uracil + NADPH + H+ (R03458, EC 1.1.1.193). Catalysed by diaminohydroxyphosphoribosylaminopyrimidine deaminase / 5-amino-6-(5-phosphoribosylamino)uracil reductase: ribD.
(4) 5-Amino-6-(5'-phospho-D-ribitylamino)uracil <=> 5-Amino-6-(1-D-ribitylamino)uracil. Reaction R07280. No gene is listed for this step.
(5) New starting compound: D-Ribulose 5-phosphate <=> L-3,4-Dihydroxybutan-2-one 4-phosphate. D-Ribulose 5-phosphate <=> L-3,4-Dihydroxybutan-2-one 4-phosphate + Formate (R07281, EC 4.1.99.12). Catalysed by 3,4-dihydroxy 2-butanone 4-phosphate synthase / GTP cyclohydrolase II: ribB.
(6) 5-Amino-6-(1-D-ribitylamino)uracil + L-3,4-Dihydroxybutan-2-one 4-phosphate <=> 6,7-Dimethyl-8-(D-ribityl)lumazine. 5-Amino-6-(1-D-ribitylamino)uracil + L-3,4-Dihydroxybutan-2-one 4-phosphate <=> 6,7-Dimethyl-8-(D-ribityl)lumazine + 2 H2O + Orthophosphate (R04457, EC 2.5.1.78). Catalysed by 6,7-dimethyl-8-ribityllumazine synthase: C0099_00535.
(7) 6,7-Dimethyl-8-(D-ribityl)lumazine <=> Riboflavin. 2 6,7-Dimethyl-8-(D-ribityl)lumazine <=> Riboflavin + 5-Amino-6-(1-D-ribitylamino)uracil (R00066, EC 2.5.1.9). Catalysed by riboflavin synthase: C0099_00545.
(8) Riboflavin <=> FMN. ATP + Riboflavin <=> ADP + FMN (R00549, EC 2.7.1.26). Catalysed by riboflavin kinase / FMN adenylyltransferase: C0099_12160.
(9) FMN <=> FAD. ATP + FMN <=> Diphosphate + FAD (R00161, EC 2.7.7.2). Catalysed by riboflavin kinase / FMN adenylyltransferase: C0099_12160.

Reaction sequence 14 (genes listed for only part of it):
(1) D-Glyceraldehyde 3-phosphate + Pyruvate <=> 1-Deoxy-D-xylulose 5-phosphate. Pyruvate + D-Glyceraldehyde 3-phosphate <=> 1-Deoxy-D-xylulose 5-phosphate + CO2 (R05636, EC 2.2.1.7). Catalysed by 1-deoxy-D-xylulose-5-phosphate synthase: C0099_12200.
(2) 1-Deoxy-D-xylulose 5-phosphate <=> 2-C-Methyl-D-erythritol 4-phosphate. 2-C-Methyl-D-erythritol 4-phosphate + NADP+ <=> 1-Deoxy-D-xylulose 5-phosphate + NADPH + H+ (R05688, EC 1.1.1.267). Catalysed by 1-deoxy-D-xylulose-5-phosphate reductoisomerase: C0099_07470.
(3) 2-C-Methyl-D-erythritol 4-phosphate <=> 4-(Cytidine 5'-diphospho)-2-C-methyl-D-erythritol. 2-C-Methyl-D-erythritol 4-phosphate + CTP <=> 4-(Cytidine 5'-diphospho)-2-C-methyl-D-erythritol + Diphosphate (R05633, EC 2.7.7.60). Catalysed by 2-C-methyl-D-erythritol 4-phosphate cytidylyltransferase: C0099_08055.
(4) 4-(Cytidine 5'-diphospho)-2-C-methyl-D-erythritol <=> 2-Phospho-4-(cytidine 5'-diphospho)-2-C-methyl-D-erythritol. 4-(Cytidine 5'-diphospho)-2-C-methyl-D-erythritol + ATP <=> 2-Phospho-4-(cytidine 5'-diphospho)-2-C-methyl-D-erythritol + ADP (R05634, EC 2.7.1.148). Catalysed by 4-diphosphocytidyl-2-C-methyl-D-erythritol kinase: C0099_04800.
(5) 2-Phospho-4-(cytidine 5'-diphospho)-2-C-methyl-D-erythritol <=> 2-C-Methyl-D-erythritol 2,4-cyclodiphosphate. 2-Phospho-4-(cytidine 5'-diphospho)-2-C-methyl-D-erythritol <=> 2-C-Methyl-D-erythritol 2,4-cyclodiphosphate + CMP (R05637, EC 4.6.1.12). Catalysed by 2-C-methyl-D-erythritol 2,4-cyclodiphosphate synthase: C0099_08050.
(6) 2-C-Methyl-D-erythritol 2,4-cyclodiphosphate <=> 1-Hydroxy-2-methyl-2-butenyl 4-diphosphate. 2-C-Methyl-D-erythritol 2,4-cyclodiphosphate + 2 Reduced ferredoxin <=> 1-Hydroxy-2-methyl-2-butenyl 4-diphosphate + H2O + 2 Oxidized ferredoxin (R08689, EC 1.17.7.1). Catalysed by (E)-4-hydroxy-3-methylbut-2-enyl-diphosphate synthase: ispG (C0099_03490). Alternatively: 1-Hydroxy-2-methyl-2-butenyl 4-diphosphate + H2O + Oxidized flavodoxin <=> 2-C-Methyl-D-erythritol 2,4-cyclodiphosphate + Reduced flavodoxin (R10859, EC 1.17.7.3). Catalysed by (E)-4-hydroxy-3-methylbut-2-enyl-diphosphate synthase: ispG.
(7) 1-Hydroxy-2-methyl-2-butenyl 4-diphosphate <=> Isopentenyl diphosphate. 1-Hydroxy-2-methyl-2-butenyl 4-diphosphate + 2 Reduced ferredoxin + 2 H+ <=> Isopentenyl diphosphate + 2 Oxidized ferredoxin + H2O (R05884, EC 1.17.7.4). Catalysed by 4-hydroxy-3-methylbut-2-en-1-yl diphosphate reductase: C0099_12180.
(8) Isopentenyl diphosphate <=> Dimethylallyl diphosphate. Reaction R01123. No gene is listed for this step.

Reaction sequence 15 (genes listed for only part of it):
(1) L-Aspartate <=> 4-Phospho-L-aspartate. Reaction R00480 (C0099_09615), as in step 1 of reaction sequence 9.
(2) 4-Phospho-L-aspartate <=> L-Aspartate 4-semialdehyde. Reaction R02291 (asd), as in step 2 of reaction sequence 9.
(3) L-Aspartate 4-semialdehyde <=> (2S,4S)-4-Hydroxy-2,3,4,5-tetrahydrodipicolinate. L-Aspartate 4-semialdehyde + Pyruvate <=> (2S,4S)-4-Hydroxy-2,3,4,5-tetrahydrodipicolinate + H2O (R10147, EC 4.3.3.7). Catalysed by 4-hydroxy-tetrahydrodipicolinate synthase: C0099_11925.
(4) (2S,4S)-4-Hydroxy-2,3,4,5-tetrahydrodipicolinate <=> 2,3,4,5-Tetrahydrodipicolinate. 2,3,4,5-Tetrahydrodipicolinate + NAD+ + H2O <=> (2S,4S)-4-Hydroxy-2,3,4,5-tetrahydrodipicolinate + NADH + H+ (R04198, EC 1.17.1.8). Catalysed by 4-hydroxy-tetrahydrodipicolinate reductase: C0099_07320. Alternatively: 2,3,4,5-Tetrahydrodipicolinate + NADP+ + H2O <=> (2S,4S)-4-Hydroxy-2,3,4,5-tetrahydrodipicolinate + NADPH + H+ (R04199, EC 1.17.1.8). Catalysed by 4-hydroxy-tetrahydrodipicolinate reductase: C0099_07320.
(5) 2,3,4,5-Tetrahydrodipicolinate <=> LL-2,6-Diaminoheptanedioate. Reaction R07613. No gene is listed for this step.
(6) LL-2,6-Diaminoheptanedioate <=> meso-2,6-Diaminoheptanedioate (R02735, EC 5.1.1.7). Catalysed by diaminopimelate epimerase: C0099_02525.
(7) meso-2,6-Diaminoheptanedioate <=> L-Lysine. meso-2,6-Diaminoheptanedioate <=> L-Lysine + CO2 (R00451, EC 4.1.1.20). Catalysed by diaminopimelate decarboxylase: lysA (C0099_00660), C0099_04350.

Reaction sequence 16 (genes listed for only part of it):
(1) Ammonia <=> L-Glutamine. ATP + L-Glutamate + Ammonia <=> ADP + Orthophosphate + L-Glutamine (R00253, EC 6.3.1.2). Catalysed by glutamine synthetase: glnA (C0099_04735).
(2) L-Glutamine <=> Carbamoyl phosphate. 2 ATP + L-Glutamine + HCO3- + H2O <=> 2 ADP + Orthophosphate + L-Glutamate + Carbamoyl phosphate (R00575, EC 6.3.5.5). Catalysed by carbamoyl-phosphate synthase large subunit: carB (C0099_07330); carbamoyl-phosphate synthase small subunit: C0099_07325.
(3) Carbamoyl phosphate <=> L-Citrulline. Carbamoyl phosphate + L-Ornithine <=> Orthophosphate + L-Citrulline (R01398, EC 2.1.3.3). Catalysed by ornithine carbamoyltransferase: argF (C0099_11540).
(4) L-Citrulline <=> N-(L-Arginino)succinate. ATP + L-Citrulline + L-Aspartate <=> AMP + Diphosphate + N-(L-Arginino)succinate (R01954, EC 6.3.4.5). Catalysed by argininosuccinate synthase: C0099_11535.
(5) N-(L-Arginino)succinate <=> L-Arginine. N-(L-Arginino)succinate <=> Fumarate + L-Arginine (R01086, EC 4.3.2.1). Catalysed by argininosuccinate lyase: argH (C0099_03950).
(6) L-Arginine <=> CO2 + Ammonia. Reaction R13308. No gene is listed for this step.

Reaction sequence 17 (genes listed for only part of it):
(1) L-Valine <=> 3-Methyl-2-oxobutanoic acid. Reaction R01214 (C0099_06925), as in step 5 of reaction sequence 1.
(2) 3-Methyl-2-oxobutanoic acid <=> 2-Dehydropantoate. 5,10-Methylenetetrahydrofolate + 3-Methyl-2-oxobutanoic acid + H2O <=> Tetrahydrofolate + 2-Dehydropantoate (R01226, EC 2.1.2.11). Catalysed by 3-methyl-2-oxobutanoate hydroxymethyltransferase: panB (C0099_05545).
(3) 2-Dehydropantoate <=> (R)-Pantoate. Reaction R02472. No gene is listed for this step.
(4) New starting compound: L-Aspartate <=> beta-Alanine. Reaction R00489. No gene is listed for this step.
(5) (R)-Pantoate + beta-Alanine <=> Pantothenate. ATP + (R)-Pantoate + beta-Alanine <=> AMP + Diphosphate + Pantothenate (R02473, EC 6.3.2.1). Catalysed by pantoate--beta-alanine ligase: C0099_05540.

Reaction sequence 18 (genes listed for only part of it):
(1) Dimethylallyl diphosphate + Isopentenyl diphosphate <=> Geranyl diphosphate. Dimethylallyl diphosphate + Isopentenyl diphosphate <=> Diphosphate + Geranyl diphosphate (R01658, EC 2.5.1.1). Catalysed by farnesyl diphosphate synthase: C0099_12195.
(2) Geranyl diphosphate + Isopentenyl diphosphate <=> trans,trans-Farnesyl diphosphate. Geranyl diphosphate + Isopentenyl diphosphate <=> Diphosphate + trans,trans-Farnesyl diphosphate (R02003, EC 2.5.1.10). Catalysed by farnesyl diphosphate synthase: C0099_12195.
(3) trans,trans-Farnesyl diphosphate + Isopentenyl diphosphate <=> Geranylgeranyl diphosphate. Reaction R02061. No gene is listed for this step.

Further reactions:
- Geranylgeranyl diphosphate <=> Prephytoene diphosphate. 2 Geranylgeranyl diphosphate <=> Diphosphate + Prephytoene diphosphate (R02065, EC 2.5.1.32). Catalysed by 15-cis-phytoene synthase: hpnD (C0099_08785).
- Prephytoene diphosphate <=> 15-cis-Phytoene. Prephytoene diphosphate <=> Diphosphate + 15-cis-Phytoene (R04218, EC 2.5.1.32). Catalysed by 15-cis-phytoene synthase: hpnD.
- Acetyl-CoA <=> Acetoacetyl-CoA. 2 Acetyl-CoA <=> CoA + Acetoacetyl-CoA (R00238, EC 2.3.1.9). Catalysed by acetyl-CoA C-acetyltransferase: C0099_02010, C0099_11395.
- trans-Anhydromevalonate 5-phosphate <=> Isopentenyl phosphate. trans-Anhydromevalonate 5-phosphate <=> Isopentenyl phosphate + CO2 (R12895, EC 4.1.1.126). Catalysed by flavin prenyltransferase: C0099_00925, C0099_09910.
- 2-Phosphoglycolate <=> Glycolate. 2-Phosphoglycolate + H2O <=> Glycolate + Orthophosphate (R01334, EC 3.1.3.18). Catalysed by phosphoglycolate phosphatase: C0099_05070, gph (C0099_06105).
- Glycolate + Oxygen <=> Glyoxylate + Hydrogen peroxide (R00475, EC 1.1.3.15). Catalysed by glycolate dehydrogenase FAD-linked subunit: C0099_12055; glycolate dehydrogenase FAD-binding subunit: C0099_12050; glycolate dehydrogenase iron-sulfur subunit: C0099_12045.
- Glyoxylate + L-Glutamate <=> 2-Oxoglutarate + Glycine. Glycine + 2-Oxoglutarate <=> Glyoxylate + L-Glutamate (R00372, EC 2.6.1.44). Catalysed by alanine-glyoxylate transaminase / serine-glyoxylate transaminase / serine-pyruvate transaminase: C0099_11245, C0099_14725.
- Glycine <=> L-Serine. 5,10-Methylenetetrahydrofolate + Glycine + H2O <=> Tetrahydrofolate + L-Serine (R00945, EC 2.1.2.1). Catalysed by glycine hydroxymethyltransferase: glyA (C0099_06830).
- L-Serine + Glyoxylate <=> Hydroxypyruvate + Glycine (R00588, EC 2.6.1.45). Catalysed by alanine-glyoxylate transaminase / serine-glyoxylate transaminase / serine-pyruvate transaminase: C0099_11245, C0099_14725.
- Hydroxypyruvate <=> D-Glycerate. D-Glycerate + NAD+ <=> Hydroxypyruvate + NADH + H+ (R01388, EC 1.1.1.29, 1.1.1.81). Catalysed by glycerate dehydrogenase: C0099_03230; glyoxylate/hydroxypyruvate/2-ketogluconate reductase: C0099_10910.
- Hydroxypyruvate <=> D-Glycerate. D-Glycerate + NADP+ <=> Hydroxypyruvate + NADPH + H+ (R01392, EC 1.1.1.79, 1.1.1.81). Catalysed by glyoxylate/hydroxypyruvate/2-ketogluconate reductase: C0099_10910.
- Glycine <=> Ammonia. Glycine + Tetrahydrofolate + NAD+ <=> 5,10-Methylenetetrahydrofolate + Ammonia + CO2 + NADH + H+ (R01221, EC 1.4.1.27). Catalysed by dihydrolipoyl dehydrogenase: lpdA (C0099_06540), lpdA (C0099_09365); glycine cleavage system H protein: gcvH (C0099_07525).
- Demethylmenaquinol <=> Menaquinol. Demethylmenaquinol + S-Adenosyl-L-methionine <=> Menaquinol + S-Adenosyl-L-homocysteine (R09736, EC 2.1.1.163). Catalysed by demethylmenaquinone methyltransferase / 2-methoxy-6-polyprenyl-1,4-benzoquinol methylase: C0099_15310.
- D-Fructose 6-phosphate <=> D-Mannose 6-phosphate. D-Mannose 6-phosphate <=> D-Fructose 6-phosphate (R00772, EC 5.3.1.8). Catalysed by mannose-1-phosphate guanylyltransferase / mannose-6-phosphate isomerase: C0099_12795.
- D-Mannose 6-phosphate <=> D-Mannose 1-phosphate (R01818, EC 5.4.2.8). Catalysed by phosphomannomutase / phosphoglucomutase: C0099_06915.
- D-Mannose 1-phosphate <=> GDP-mannose. GTP + D-Mannose 1-phosphate <=> Diphosphate + GDP-mannose (R00885, EC 2.7.7.13). Catalysed by mannose-1-phosphate guanylyltransferase / mannose-6-phosphate isomerase: C0099_12795.
- Uroporphyrinogen III <=> Precorrin 2. 2 S-Adenosyl-L-methionine + Uroporphyrinogen III <=> 2 S-Adenosyl-L-homocysteine + Precorrin 2 (R03194, EC 2.1.1.107). Catalysed by uroporphyrin-III C-methyltransferase: cobA (C0099_03575); uroporphyrin-III C-methyltransferase: C0099_03985.
- Anthraniloyl-CoA <=> 2-Methylquinolin-4-ol. Anthraniloyl-CoA + 2 Malonyl-CoA <=> 2-Methylquinolin-4-ol + 3 CO2 + 3 CoA (R12049, EC 2.3.1.-). Catalysed by acyl carrier protein: C0099_05110, C0099_11570.

The pathway described above: Biosynthesis of secondary metabolites - Pseudazoarcus pumilus
KEGG pathway atw01110
Class: Pathway map
